blankName (MetNetComp/sbml2escher): Arginine and proline metabolism
Organism: Homo sapiens
99 reactions and 58 genes.

1. Carbamoyl-phosphate:L-ornithine carbamoyltransferase (MAR03809), EC 2.1.3.3
   citrulline + H+ + Pi <=> carbamoyl-phosphate + ornithine  (mitochondria)
   Genes: OTC
   Evidence: PMID 12788037, 893420

2. L-Ornithine:2-oxo-acid aminotransferase (MAR03807), EC 2.6.1.13
   AKG + ornithine <=> glutamate + L-glutamate 5-semialdehyde  (mitochondria)
   Genes: OAT
   Evidence: PMID 11465067, 3816496, 6819292

3. L-glutamate gamma-semialdehyde:NAD+ oxidoreductase (MAR03806), EC 1.5.1.12
   glutamate + 2 H+ + NADH <=> H2O + L-glutamate 5-semialdehyde + NAD+  (mitochondria)
   Genes: ALDH4A1
   Evidence: PMID 1286669, 2211729

4. MAR03820, EC 1.5.1.12
   1-pyrroline-5-carboxylate + H+ + H2O <=> L-glutamate 5-semialdehyde  (mitochondria)
   Genes: ALDH4A1
   Evidence: PMID 1286669, 2211729, 8621661

5. ATP:L-glutamate 5-phosphotransferase (MAR03895), EC 2.7.2.11
   ATP + glutamate => ADP + glutamyl-5-phosphate  (mitochondria)
   Genes: ALDH18A1
   Evidence: PMID 10736367, 8761662

6. L-glutamate-5-semialdehyde:NADP+ 5-oxidoreductase (phosphorylating) (MAR03897), EC 1.2.1.41
   glutamyl-5-phosphate + H+ + NADPH => L-glutamate 5-semialdehyde + NADP+ + Pi  (mitochondria)
   Genes: ALDH18A1
   Evidence: PMID 10736367, 8761662

7. acetyl-CoA:L-glutamate N-acetyltransferase (MAR08416)
   acetyl-CoA + glutamate => CoA + H+ + N-acetyl-L-glutamate  (mitochondria)
   Genes: NAGS

8. L-Arginine amidinohydrolase (MAR03816), EC 3.5.3.1
   arginine + H2O => ornithine + urea  (cytosol)
   Genes: ARG1
   Evidence: PMID 12055339, 3583682, 743206, 9144563

9. L-ornithine carboxy-lyase (putrescine-forming) (MAR04212), EC 4.1.1.17
   H+ + ornithine => CO2 + putrescine  (cytosol)
   Genes: ODC1
   Evidence: PMID 10623504, 15670771, 6853503, 8608396

10. S-adenosylmethioninamine:putrescine 3-aminopropyltransferase (MAR04075), EC 2.5.1.16
   putrescine + S-adenosylmethioninamine => 5-methylthioadenosine + H+ + spermidine  (cytosol)
   Genes: SRM
   Evidence: PMID 2730590, 3109311

11. S-methyl-5'-thioadenosine:phosphate S-methyl-5-thio-alpha-D-ribosyl-transferase (MAR05384), EC 2.4.2.28
   5-methylthioadenosine + Pi => adenine + methylthioribose-1p  (cytosol)
   Genes: MTAP
   Evidence: PMID 1903946, 415762, 5378381, 7732755

12. S-adenosylmethioninamine:spermidine 3-aminopropyltransferase (MAR04077), EC 2.5.1.16, 2.5.1.22
   S-adenosylmethioninamine + spermidine => 5-methylthioadenosine + H+ + spermine  (cytosol)
   Genes: SMS or SRM
   Evidence: PMID 2730590, 3109311

13. MAR06929, EC 2.3.1.57
   CoA + H+ + N1-acetylspermine <=> acetyl-CoA + spermine  (cytosol)
   Genes: SAT1 or SAT2
   Evidence: PMID 10978316

14. MAR06938, EC 2.3.1.57
   CoA + H+ + N1-acetylspermidine <=> acetyl-CoA + spermidine  (cytosol)
   Genes: SAT1 or SAT2
   Evidence: PMID 10978316

15. MAR06940
   CoA + H+ + N8-acetylspermidine <=> acetyl-CoA + spermidine  (cytosol)

16. MAR06956
   CoA + H+ + N1,N12-diacetylspermine <=> acetyl-CoA + N1-acetylspermine  (cytosol)

17. MAR06960
   CoA + H+ + N1,N8-diacetylspermidine <=> acetyl-CoA + N1-acetylspermidine  (cytosol)

18. acetyl-CoA:putrescine N-acetyltransferase (MAR08603), EC 2.3.1.57
   acetyl-CoA + putrescine => CoA + H+ + N-acetylputrescine  (cytosol)
   Genes: SAT1 or SAT2

19. N-Acetylputrescine:oxygen oxidoreductase(deaminating)(flavin-containing) (MAR08604), EC 1.4.3.4
   H2O + N-acetylputrescine + O2 => H+ + H2O2 + N4-acetylaminobutanal + NH3  (cytosol)
   Genes: AOC1 or MAOB or AOC3 or AOC2 or MAOA

20. N4-Acetylaminobutanal:NAD+ oxidoreductase (MAR08605), EC 1.2.1.3
   H2O + N4-acetylaminobutanal + NAD+ => 4-acetamidobutanoate + 2 H+ + NADH  (cytosol)
   Genes: ALDH3A2 or ALDH2 or ALDH1B1 or ALDH9A1 or ALDH7A1

21. N1-acetylspermidine:oxygen oxidoreductase (3-acetamidopropanal-forming) (MAR06961), EC 1.5.3.13, 1.5.3.16
   H2O + N1-acetylspermidine + O2 => acetamidopropanal + H2O2 + putrescine  (cytosol)
   Genes: SMOX or PAOX
   Evidence: PMID 11454677, 9359869, 11454677, 9359869, 9359869, 11454677, 11454677, 9359869, 9359869, 11454677, 11454677, 9359869, 11454677, 9359869, 11454677, 9359869, 9359869, 11454677, 11454677, 9359869

22. Putrescine:oxygen oxidoreductase (deaminating) (MAR08606), EC 1.4.3.22
   H2O + O2 + putrescine => 4-aminobutanal + H+ + H2O2 + NH3  (cytosol)
   Genes: AOC1 or AOC2

23. N1-acetylspermine:oxygen oxidoreductase (3-acetamidopropanal-forming) (MAR06958), EC 1.5.3.13, 1.5.3.16
   H2O + N1-acetylspermine + O2 => acetamidopropanal + H2O2 + spermidine  (cytosol)
   Genes: SMOX or PAOX
   Evidence: PMID 11454677, 9359869, 9359869, 11454677, 11454677, 9359869, 11454677, 9359869, 11454677, 9359869, 11454677, 9359869, 9359869, 11454677, 11454677, 9359869, 9359869, 11454677, 11454677, 9359869

24. MAR06941, EC 1.4.3.6, 1.4.3.21, 1.4.3.22
   H2O + O2 + spermidine => H+ + H2O2 + NH3 + spermidine monoaldehyde 1  (cytosol)
   Genes: AOC1 or AOC3 or AOC2
   Evidence: PMID 10047787, 7040832

25. MAR06947, EC 1.4.3.6, 1.4.3.21, 1.4.3.22
   H2O + O2 + spermidine monoaldehyde 1 => H+ + H2O2 + NH3 + spermidine dialdehyde  (cytosol)
   Genes: AOC1 or AOC3 or AOC2
   Evidence: PMID 7040832, 10047787

26. MAR06953, EC 1.2.1.-
   H2O + NAD+ + spermidine monoaldehyde 1 => 2 H+ + NADH + putreanine  (cytosol)
   Genes: FAR2 or ALDH8A1 or FAR1
   Evidence: PMID 7040832, 10047787

27. MAR06944, EC 1.4.3.6, 1.4.3.21, 1.4.3.22
   H2O + O2 + spermidine => H+ + H2O2 + NH3 + spermidine monoaldehyde 2  (cytosol)
   Genes: AOC1 or AOC3 or AOC2
   Evidence: PMID 7040832, 10047787

28. MAR06950, EC 1.4.3.6, 1.4.3.21, 1.4.3.22
   H2O + O2 + spermidine monoaldehyde 2 => H+ + H2O2 + NH3 + spermidine dialdehyde  (cytosol)
   Genes: AOC1 or AOC3 or AOC2
   Evidence: PMID 10047787, 7040832

29. MAR06954, EC 1.2.1.-
   H2O + NAD+ + spermidine monoaldehyde 2 => 2 H+ + isoputreanine + NADH  (cytosol)
   Genes: FAR2 or ALDH8A1 or FAR1
   Evidence: PMID 7040832, 10047787

30. spermidine:NAD+ oxidoreductase (MAR06965), EC 2.5.1.46
   dehydrospermidine + H+ + NADH <=> NAD+ + spermidine  (cytosol)
   Genes: DHPS
   Evidence: PMID 9188485, 9188485, 9188485, 9188485

31. MAR06967, EC 2.5.1.46
   1,3-diaminopropane + deoxyhypusine <=> lysine + spermidine  (cytosol)
   Genes: DHPS
   Evidence: PMID 9188485, 9188485, 9188485, 9188485

32. MAR06931, EC 1.4.3.6, 1.4.3.21, 1.4.3.22
   H2O + O2 + spermine => H+ + H2O2 + NH3 + spermine monoaldehyde  (cytosol)
   Genes: AOC1 or AOC3 or AOC2
   Evidence: PMID 7040832, 10047787

33. MAR06934, EC 1.4.3.6, 1.4.3.21, 1.4.3.22
   H2O + O2 + spermine monoaldehyde => H+ + H2O2 + NH3 + spermine dialdehyde  (cytosol)
   Genes: AOC1 or AOC3 or AOC2
   Evidence: PMID 10047787, 7040832

34. MAR06973, EC 1.2.1.-
   2 H+ + NADH + spermic acid 1 <=> H2O + NAD+ + spermine monoaldehyde  (cytosol)
   Genes: FAR2 or ALDH8A1 or FAR1
   Evidence: PMID 10047787, 7040832

35. N2-Acetyl-L-ornithine amidohydrolase (MAR08425), EC 3.5.1.14
   H2O + N-acetylornithine <=> acetate + ornithine  (cytosol)
   Genes: ACY1

36. L-Arginine iminohydrolase (MAR03832), EC 3.5.3.6
   arginine + H2O => citrulline + H+ + NH3  (cytosol)

37. carbonate hydro-lyase (carbon-dioxide-forming) (MAR03956), EC 4.2.1.1
   CO2 + H2O <=> H+ + HCO3-  (mitochondria)
   Genes: CA5B or CA5A

38. S-adenosyl-L-methionine carboxy-lyase [S-adenosyl 3-(methylsulfanyl)propylamine-forming] (MAR04073), EC 4.1.1.50
   H+ + SAM => CO2 + S-adenosylmethioninamine  (cytosol)
   Genes: AMD1
   Evidence: PMID 1764068

39. L-arginine,NADPH:oxygen oxidoreductase (N-(omega)-hydroxyarginine-forming) (MAR04190), EC 1.14.13.39
   arginine + H+ + NADPH + O2 <=> H2O + N-(omega)-hydroxyarginine + NADP+  (cytosol)
   Genes: NOS2 or NOS1 or NOS3
   Evidence: PMID 11125020, 7515853

40. N-(omega)-Hydroxyarginine,NADPH:oxygen oxidoreductase (nitric-oxide-forming) (MAR03993), EC 1.14.13.39
   2 N-(omega)-hydroxyarginine + NADPH + 2 O2 => 2 citrulline + H+ + 2 H2O + NADP+ + 2 NO  (cytosol)
   Genes: NOS2 or NOS1 or NOS3

41. L-arginine carboxy-lyase (agmatine-forming) (MAR04191), EC 4.1.1.19
   arginine + H+ => agmatine + CO2  (mitochondria)
   Genes: AZIN2
   Evidence: PMID 10800966, 14738999

42. Agmatine amidinohydrolase (MAR04424), EC 3.5.3.11
   agmatine + H2O => putrescine + urea  (mitochondria)
   Genes: AGMAT
   Evidence: PMID 11804860, 14648699

43. L-ornithine carboxy-lyase (putrescine-forming) (MAR04422), EC 4.1.1.17
   H+ + ornithine => CO2 + putrescine  (extracellular)
   Genes: ODC1
   Evidence: PMID 10623504, 15670771, 6853503, 8608396

44. Putrescine:oxygen oxidoreductase (deaminating) (MAR04423), EC 1.4.3.10, 1.4.3.6
   H2O + O2 + putrescine => 4-aminobutanal + H+ + H2O2 + NH3  (extracellular)
   Genes: AOC1 or AOC3 or AOC2
   Evidence: PMID 12072962, 15795708, 17006978, 6403048

45. S-Adenosyl-L-methionine:guanidinoacetate N-methyltransferase (MAR04583), EC 2.1.1.2
   creatine + H+ + SAH <=> guanidinoacetate + SAM  (cytosol)
   Genes: GAMT
   Evidence: PMID 11165387, 12969151, 13192118, 15465786, 8547310

46. MAR06932, EC 1.4.3.6, 1.4.3.21, 1.4.3.22
   H2O + O2 + spermine => H+ + H2O2 + NH3 + spermine monoaldehyde  (extracellular)
   Genes: AOC1 or AOC3 or AOC2
   Evidence: PMID 7040832, 10047787

47. MAR06935, EC 1.4.3.6, 1.4.3.21, 1.4.3.22
   H2O + O2 + spermine monoaldehyde => H+ + H2O2 + NH3 + spermine dialdehyde  (extracellular)
   Genes: AOC1 or AOC3 or AOC2
   Evidence: PMID 10047787, 7040832

48. MAR06942, EC 1.4.3.6, 1.4.3.21, 1.4.3.22
   H2O + O2 + spermidine => H+ + H2O2 + NH3 + spermidine monoaldehyde 1  (extracellular)
   Genes: AOC1 or AOC3 or AOC2
   Evidence: PMID 10047787, 7040832

49. MAR06948, EC 1.4.3.6, 1.4.3.21, 1.4.3.22
   H2O + O2 + spermidine monoaldehyde 1 => H+ + H2O2 + NH3 + spermidine dialdehyde  (extracellular)
   Genes: AOC1 or AOC3 or AOC2
   Evidence: PMID 7040832, 10047787

50. MAR06945, EC 1.4.3.6, 1.4.3.21, 1.4.3.22
   H2O + O2 + spermidine => H+ + H2O2 + NH3 + spermidine monoaldehyde 2  (extracellular)
   Genes: AOC1 or AOC3 or AOC2
   Evidence: PMID 7040832, 10047787

51. MAR06951, EC 1.4.3.6, 1.4.3.21, 1.4.3.22
   H2O + O2 + spermidine monoaldehyde 2 => H+ + H2O2 + NH3 + spermidine dialdehyde  (extracellular)
   Genes: AOC1 or AOC3 or AOC2
   Evidence: PMID 10047787, 7040832

52. MAR06955, EC 2.6.1.82
   1-pyrroline + H2O <=> 4-aminobutanal  (mitochondria)
   Evidence: PMID 7040832, 10047787

53. 4-Aminobutyraldehyde:NAD+ oxidoreductase (MAR04605), EC 1.2.1.3
   4-aminobutanal + H2O + NADP+ => 4-aminobutyrate + 2 H+ + NADPH  (mitochondria)
   Genes: ALDH3A2 or ALDH2 or ALDH1B1 or ALDH9A1 or ALDH7A1
   Evidence: PMID 10467734, 11790142, 4817964, 8155713, 8645224, 8786138

54. MAR06957
   CoA + H+ + N1,N12-diacetylspermine <=> acetyl-CoA + N1-acetylspermine  (peroxisome)

55. MAR06930, EC 2.3.1.57
   CoA + H+ + N1-acetylspermine <=> acetyl-CoA + spermine  (peroxisome)
   Genes: SAT1 or SAT2
   Evidence: PMID 10978316

56. MAR06939, EC 2.3.1.57
   CoA + H+ + N1-acetylspermidine <=> acetyl-CoA + spermidine  (peroxisome)
   Genes: SAT1 or SAT2
   Evidence: PMID 10978316

57. MAR06943, EC 1.4.3.6, 1.4.3.21, 1.4.3.22
   FAD + H2O + spermidine => FADH2 + H+ + NH3 + spermidine monoaldehyde 1  (peroxisome)
   Genes: AOC1 or AOC3 or AOC2
   Evidence: PMID 10047787, 7040832

58. MAR06949, EC 1.4.3.6, 1.4.3.21, 1.4.3.22
   FAD + H2O + spermidine monoaldehyde 1 => FADH2 + H+ + NH3 + spermidine dialdehyde  (peroxisome)
   Genes: AOC1 or AOC3 or AOC2
   Evidence: PMID 7040832, 10047787

59. MAR06946, EC 1.4.3.6, 1.4.3.21, 1.4.3.22
   FAD + H2O + spermidine => FADH2 + H+ + NH3 + spermidine monoaldehyde 2  (peroxisome)
   Genes: AOC1 or AOC3 or AOC2
   Evidence: PMID 7040832, 10047787

60. MAR06952, EC 1.4.3.6, 1.4.3.21, 1.4.3.22
   FAD + H2O + spermidine monoaldehyde 2 => FADH2 + H+ + NH3 + spermidine dialdehyde  (peroxisome)
   Genes: AOC1 or AOC3 or AOC2
   Evidence: PMID 10047787, 7040832

61. MAR06933, EC 1.4.3.6, 1.4.3.21, 1.4.3.22
   FAD + H2O + spermine => FADH2 + H+ + NH3 + spermine monoaldehyde  (peroxisome)
   Genes: AOC1 or AOC3 or AOC2
   Evidence: PMID 7040832, 10047787

62. MAR06936, EC 1.4.3.6, 1.4.3.21, 1.4.3.22
   FAD + H2O + spermine monoaldehyde => FADH2 + H+ + NH3 + spermine dialdehyde  (peroxisome)
   Genes: AOC1 or AOC3 or AOC2
   Evidence: PMID 10047787, 7040832

63. N1-acetylspermine:oxygen oxidoreductase (3-acetamidopropanal-forming) (MAR06959), EC 1.5.3.13, 1.5.3.16
   FAD + H2O + N1-acetylspermine => acetamidopropanal + FADH2 + spermidine  (peroxisome)
   Genes: SMOX or PAOX
   Evidence: PMID 11454677, 9359869, 9359869, 11454677, 11454677, 9359869, 11454677, 9359869, 11454677, 9359869, 11454677, 9359869, 9359869, 11454677, 11454677, 9359869, 9359869, 11454677, 11454677, 9359869

64. MAR06963, EC 1.5.3.13, 1.5.3.16
   H2O + N1,N12-diacetylspermine + O2 => acetamidopropanal + H2O2 + N1-acetylspermidine  (cytosol)
   Genes: SMOX or PAOX
   Evidence: PMID 11454677, 9359869, 9359869, 9359869, 11454677, 9359869, 11454677, 11454677, 9359869, 9359869, 11454677, 9359869, 11454677, 11454677, 9359869, 11454677, 9359869, 11454677, 9359869, 11454677

65. MAR06964, EC 1.5.3.13, 1.5.3.16
   FAD + H2O + N1,N12-diacetylspermine => acetamidopropanal + FADH2 + N1-acetylspermidine  (peroxisome)
   Genes: SMOX or PAOX
   Evidence: PMID 11454677, 9359869, 9359869, 9359869, 11454677, 9359869, 11454677, 11454677, 9359869, 9359869, 11454677, 9359869, 11454677, 11454677, 9359869, 11454677, 9359869, 11454677, 9359869, 11454677

66. N1-acetylspermidine:oxygen oxidoreductase (3-acetamidopropanal-forming) (MAR06962), EC 1.5.3.13, 1.5.3.16
   FAD + H2O + N1-acetylspermidine => acetamidopropanal + FADH2 + putrescine  (peroxisome)
   Genes: SMOX or PAOX
   Evidence: PMID 11454677, 9359869, 11454677, 9359869, 9359869, 11454677, 11454677, 9359869, 9359869, 11454677, 11454677, 9359869, 11454677, 9359869, 11454677, 9359869, 9359869, 11454677, 11454677, 9359869

67. MAR06966, EC 2.5.1.46
   1,3-diaminopropane + 1-pyrroline <=> dehydrospermidine  (cytosol)
   Genes: DHPS
   Evidence: PMID 9188485, 9188485, 9188485, 9188485

68. L-Arginine amidinohydrolase (MAR08426), EC 3.5.3.1
   arginine + H2O => ornithine + urea  (mitochondria)
   Genes: ARG2

69. MAR08427, EC 2.7.3.2
   ADP + creatine-phosphate + H+ <=> ATP + creatine  (mitochondria)
   Genes: CKM or CKMT2 or CKB or CKMT1A or CKMT1B

70. MAR08431
   creatine-phosphate => creatinine + Pi  (cytosol)

71. MAR08432, EC 1.5.8.3
   FAD + sarcosine + THF => 5,10-methylene-THF + FADH2 + glycine  (mitochondria)
   Genes: SARDH

72. D-Proline:oxygen oxidoreductase (MAR08608), EC 1.4.3.3
   D-proline + O2 => 1-pyrroline-2-carboxylate + H+ + H2O2  (cytosol)
   Genes: DAO

73. 2, 3-Diketo-5-Methylthio-1-Phosphopentane Degradation Reaction (MAR00251)
   2,3-diketo-5-methylthiopentyl-1-phosphate + H2O + O2 => 4-methylthio-2-oxobutanoic acid + formate + 2 H+ + Pi  (cytosol)
   Evidence: PMID 2543672

74. MAR08607
   4-methylthio-2-oxobutanoic acid + glutamine + 2 H+ => glutamate + methionine  (cytosol)

75. D-Proline Oxidase, Perixosomal (MAR00442), EC 1.4.3.3
   FAD + D-proline => FADH2 + H+ + 1-pyrroline-2-carboxylate  (peroxisome)
   Genes: DAO
   Evidence: PMID 16141519

76. N4-Acetylaminobutanal:NAD+ Oxidoreductase, Mitochondrial (MAR01523), EC 1.5.1.12
   H2O + NAD+ + N4-acetylaminobutanal => 2 H+ + NADH + 4-acetamidobutanoate  (mitochondria)
   Genes: ALDH2 or ALDH1B1 or ALDH4A1

77. L-Proline, 2-Oxoglutarate:Oxygen Oxidoreductase (4-Hydroxylating), Endoplasmatic Reticulum (MAR01649), EC 1.14.11.2
   O2 + AKG + proline => CO2 + succinate + trans-4-hydroxy-L-proline  (endoplasmic reticulum)
   Genes: (P4HA1 and P4HB) or (P4HA2 and P4HB)
   Evidence: PMID 12714038, 2543975, 3034602

78. L-Arginine, NADPH:Oxygen Oxidoreductase (Nitric-Oxide-Forming) (MAR02023), EC 1.14.13.39
   arginine + 2 NADPH + 2 O2 => citrulline + 2 H2O + 2 NADP+ + NO  (cytosol)
   Genes: NOS2 or NOS1 or NOS3
   Evidence: PMID 11125020, 7515853

79. L-Erythro-4-Hydroxyglutamate:2-Oxoglutarate Aminotransferase (MAR11399), EC 2.6.1.1
   AKG + L-erythro-4-hydroxyglutamate => glutamate + 4-hydroxy-2-oxoglutarate  (cytosol)
   Genes: GOT1
   Evidence: PMID 13948827

80. MAR03819, EC 1.5.1.12
   1-pyrroline-5-carboxylate + H+ + H2O <=> L-glutamate 5-semialdehyde  (cytosol)
   Genes: ALDH4A1

81. L-Proline:NADP+ 5-oxidoreductase (MAR03833), EC 1.5.1.2
   1-pyrroline-5-carboxylate + 2 H+ + NADPH => NADP+ + proline  (cytosol)
   Genes: PYCR3 or PYCR2
   Evidence: PMID 12514185, 2722838, 3768405, 6250440

82. L-Proline,2-oxoglutarate:oxygen oxidoreductase (4-hydroxylating) (MAR04776), EC 1.14.11.2
   AKG + O2 + proline => CO2 + succinate + trans-4-hydroxy-L-proline  (cytosol)
   Genes: P4HA2 or P4HA1 or P4HA3

83. trans-4-Hydroxy-L-proline:NAD+ 5-oxidoreductase (MAR04778), EC 1.5.1.2
   NAD+ + trans-4-hydroxy-L-proline => 2 H+ + L-1-pyrroline-3-hydroxy-5-carboxylate + NADH  (cytosol)
   Genes: PYCR3 or PYCR2 or PYCR1
   Evidence: PMID 12514185, 3768405, 6250440, 675382

84. trans-4-Hydroxy-L-proline:NADP+ 5-oxidoreductase (MAR04780), EC 1.5.1.2
   NADP+ + trans-4-hydroxy-L-proline => 2 H+ + L-1-pyrroline-3-hydroxy-5-carboxylate + NADPH  (cytosol)
   Genes: PYCR3 or PYCR2 or PYCR1
   Evidence: PMID 12514185, 3768405, 6250440, 675382

85. L-proline:(acceptor) oxidoreductase (MAR08610), EC 1.5.99.8
   FAD + proline => 1-pyrroline-5-carboxylate + FADH2 + H+  (cytosol)
   Genes: PRODH2

86. L-Proline:NAD+ 5-oxidoreductase (MAR03835), EC 1.5.1.2
   1-pyrroline-5-carboxylate + 2 H+ + NADH => NAD+ + proline  (cytosol)
   Genes: PYCR3 or PYCR2
   Evidence: PMID 12376638, 12514185, 16730026, 3768405, 6250440, 9003320

87. L-Proline:NAD+ 5-oxidoreductase (MAR03837), EC 1.5.1.2
   1-pyrroline-5-carboxylate + 2 H+ + NADH => NAD+ + proline  (mitochondria)
   Genes: PYCR2 or PYCR1

88. L-Proline,2-oxoglutarate:oxygen oxidoreductase (4-hydroxylating) (MAR04777), EC 1.14.11.2
   AKG + O2 + proline => CO2 + succinate + trans-4-hydroxy-L-proline  (mitochondria)
   Genes: P4HA2 or P4HA1 or P4HA3

89. trans-4-Hydroxy-L-proline:NAD+ 5-oxidoreductase (MAR04779), EC 1.5.1.2
   NAD+ + trans-4-hydroxy-L-proline => 2 H+ + L-1-pyrroline-3-hydroxy-5-carboxylate + NADH  (mitochondria)
   Genes: PYCR3 or PYCR2 or PYCR1
   Evidence: PMID 12514185, 3768405, 6250440, 675382

90. L-1-pyrroline-3-hydroxy-5-carboxylate:NAD+ oxidoreductase (MAR04784), EC 1.5.1.12
   2 H2O + L-1-pyrroline-3-hydroxy-5-carboxylate + NAD+ => H+ + L-erythro-4-hydroxyglutamate + NADH  (mitochondria)
   Genes: ALDH4A1
   Evidence: PMID 1286669, 15535970, 2211729

91. L-erythro-4-hydroxyglutamate:2-oxoglutarate aminotransferase (MAR04786), EC 2.6.1.1, 2.6.1.23
   AKG + L-erythro-4-hydroxyglutamate => 4-hydroxy-2-oxoglutarate + glutamate  (mitochondria)
   Genes: GOT1 or GOT2

92. 4-hydroxy-2-oxoglutarate glyoxylate-lyase (pyruvate-forming) (MAR04787), EC 4.1.3.16
   4-hydroxy-2-oxoglutarate => glyoxalate + pyruvate  (mitochondria)
   Genes: HOGA1

93. L-erythro-4-Hydroxyglutamate:NAD+ oxidoreductase (MAR08097), EC 1.5.1.12
   2 H+ + L-erythro-4-hydroxyglutamate + NADH <=> H2O + L-4-hydroxyglutamate semialdehyde + NAD+  (mitochondria)
   Genes: ALDH4A1

94. MAR08096, EC 1.5.1.12
   H+ + H2O + L-1-pyrroline-3-hydroxy-5-carboxylate <=> L-4-hydroxyglutamate semialdehyde  (mitochondria)
   Genes: ALDH4A1

95. D-aspartate:2-oxoglutarate aminotransferase (MAR08098), EC 2.6.1.21
   L-erythro-4-hydroxyglutamate + OAA => 4-hydroxy-2-oxoglutarate + aspartate  (mitochondria)
   Genes: GOT2

96. L-1-pyrroline-3-hydroxy-5-carboxylate:NADP+ oxidoreductase (MAR04785), EC 1.5.1.12
   2 H2O + L-1-pyrroline-3-hydroxy-5-carboxylate + NADP+ => H+ + L-erythro-4-hydroxyglutamate + NADPH  (mitochondria)
   Genes: ALDH4A1
   Evidence: PMID 1286669, 2211729

97. trans-4-Hydroxy-L-proline:NADP+ 5-oxidoreductase (MAR04781), EC 1.5.1.2
   NADP+ + trans-4-hydroxy-L-proline => 2 H+ + L-1-pyrroline-3-hydroxy-5-carboxylate + NADPH  (mitochondria)
   Genes: PYCR3 or PYCR2 or PYCR1
   Evidence: PMID 12514185, 3768405, 6250440, 675382

98. L-proline:(acceptor) oxidoreductase (MAR08611), EC 1.5.99.8
   FAD + proline => 1-pyrroline-5-carboxylate + FADH2 + H+  (mitochondria)
   Genes: PRODH or PRODH2
   Evidence: PMID 18506409

99. L-Proline:NADP+ 5-oxidoreductase (MAR08609), EC 1.5.1.2
   1-pyrroline-5-carboxylate + 2 H+ + NADPH => NADP+ + proline  (mitochondria)
   Genes: PYCR2 or PYCR1